Valine, leucine and isoleucine biosynthesis in Dokdonia donghaensis DSW-1
Subsystem of KBase model GCF_001653755.1, a genome-scale metabolic model of Dokdonia donghaensis DSW-1. It holds 8 reactions and 6 genes.
The model file names no subsystems; reactions are grouped by the subsystem or pathway that their identifiers have in BiGG, VMH, KEGG or MetaCyc, so a group may be only a fragment of its pathway.

reaction | equation | compartment | EC | gene rule | PMID
rxn00902_c0: acetyl-CoA:3-methyl-2-oxobutanoate C-acetyltransferase (thioester-hydrolysing, carboxymethyl-forming) | H2O + Acetyl-CoA + 3-Methyl-2-oxobutanoate → CoA + H+ + 2-Isopropylmalate | cytosol | 2.3.3.13, 4.1.3.12 | I597_RS05805 | -
rxn02789_c0: 2-Isopropylmalate hydro-lyase | 2-Isopropylmalate ⇌ H2O + 2-Isopropylmaleate | cytosol | 4.2.1.33 | I597_RS05795 or I597_RS05800 or (I597_RS05795 and I597_RS05800) | -
rxn02811_c0: 3-Isopropylmalate hydro-lyase | 3-Isopropylmalate ⇌ H2O + 2-Isopropylmaleate | cytosol | 4.2.1.33 | I597_RS05795 or I597_RS05800 or (I597_RS05795 and I597_RS05800) | -
rxn03436_c0: (S)-2-Aceto-2-hydroxybutanoate:NADP+ oxidoreductase (isomerizing) | 2-Aceto-2-hydroxybutanoate ⇌ (R)-3-Hydroxy-3-methyl-2-oxopentanoate | cytosol | 1.1.1.86, 5.4.99.3 | I597_RS13130 | -
rxn03435_c0: (R)-2,3-Dihydroxy-3-methylpentanoate:NADP+ oxidoreductase (isomerizing) | NADP + 2,3-Dihydroxy-3-methylvalerate ⇌ NADPH + H+ + (R)-3-Hydroxy-3-methyl-2-oxopentanoate | cytosol | 1.1.1.86 | I597_RS13130 | -
rxn03062_c0: 3-Isopropylmalate:NAD+ oxidoreductase | NAD + 3-Isopropylmalate ⇌ NADH + H+ + 2-isopropyl-3-oxosuccinate | cytosol | 1.1.1.85 | I597_RS05790 | -
rxn03437_c0: (R)-2,3-Dihydroxy-3-methylpentanoate hydro-lyase | 2,3-Dihydroxy-3-methylvalerate → H2O + 3MOP | cytosol | 4.2.1.9 | I597_RS13145 | -
rxn03068_c0: (R)-2,3-Dihydroxy-3-methylbutanoate:NADP+ oxidoreductase (isomerizing) | NADP + 2,3-Dihydroxy-isovalerate ⇌ NADPH + H+ + 2-Oxo-3-hydroxyisovalerate | cytosol | 1.1.1.86 | I597_RS13130 | -

Genes: I597_RS05805, I597_RS13130, I597_RS05795, I597_RS05800, I597_RS05790, I597_RS13145